Pathway: Ubiquinone and other terpenoid-quinone biosynthesis - Acidovorax sp. KKS102
KEGG pathway ack00130
Organism: Acidovorax sp. KKS102 (Prokaryotes > Bacteria > Betaproteobacteria > Acidovorax)
Derived from the reference map by orthology, which does not show that the pathway is active here.
Class: Metabolism > Metabolism of cofactors and vitamins

[Ubiquinone biosynthesis, prokaryotes, chorismate (+ polyprenyl-PP) => ubiquinol (module M00117, partly present)]
1. Chorismate <=> 4-Hydroxybenzoate. Reaction R01302. No gene is listed for this step.
2. 4-Hydroxybenzoate + all-trans-Polyprenyl diphosphate => 4-Hydroxy-3-polyprenylbenzoate. all-trans-Polyprenyl diphosphate + 4-Hydroxybenzoate <=> 4-Hydroxy-3-polyprenylbenzoate + Diphosphate (R05000, EC 2.5.1.39). Catalysed by 4-hydroxybenzoate polyprenyltransferase: C380_21965.
3. 4-Hydroxy-3-polyprenylbenzoate => 2-Polyprenylphenol. 2-Polyprenylphenol + CO2 <=> 4-Hydroxy-3-polyprenylbenzoate (R04985, EC 4.1.1.98). Catalysed by 4-hydroxy-3-polyprenylbenzoate decarboxylase: C380_23725; flavin prenyltransferase: C380_23730.
4. 2-Polyprenylphenol => 2-Polyprenyl-6-hydroxyphenol. Reaction R08768. No gene is listed for this step.
5. 2-Polyprenyl-6-hydroxyphenol => 2-Polyprenyl-6-methoxyphenol. 2-Polyprenyl-6-hydroxyphenol + S-Adenosyl-L-methionine <=> 2-Polyprenyl-6-methoxyphenol + S-Adenosyl-L-homocysteine (R08769, EC 2.1.1.222). Catalysed by 2-polyprenyl-6-hydroxyphenyl methylase / 3-demethylubiquinone-9 3-methyltransferase: C380_13580.
6. 2-Polyprenyl-6-methoxyphenol => 2-Methoxy-6-all-trans-polyprenyl-1,4-benzoquinol. Reaction R12658. No gene is listed for this step.
7. 2-Methoxy-6-all-trans-polyprenyl-1,4-benzoquinol => 5-Methoxy-2-methyl-3-(all-trans-polyprenyl)benzene-1,4-diol. S-Adenosyl-L-methionine + 2-Methoxy-6-all-trans-polyprenyl-1,4-benzoquinol <=> S-Adenosyl-L-homocysteine + 5-Methoxy-2-methyl-3-(all-trans-polyprenyl)benzene-1,4-diol (R09737, EC 2.1.1.201). Catalysed by demethylmenaquinone methyltransferase / 2-methoxy-6-polyprenyl-1,4-benzoquinol methylase: C380_04715.
8. 5-Methoxy-2-methyl-3-(all-trans-polyprenyl)benzene-1,4-diol => 3-Demethylubiquinol. 5-Methoxy-2-methyl-3-(all-trans-polyprenyl)benzene-1,4-diol + Reduced acceptor + Oxygen <=> 3-Demethylubiquinol + Acceptor + H2O (R12067, EC 1.14.99.60). Catalysed by 3-demethoxyubiquinol 3-hydroxylase: C380_03880.
9. 3-Demethylubiquinol => Ubiquinol. S-Adenosyl-L-methionine + 3-Demethylubiquinol <=> S-Adenosyl-L-homocysteine + Ubiquinol (R12657, EC 2.1.1.64). Catalysed by 2-polyprenyl-6-hydroxyphenyl methylase / 3-demethylubiquinone-9 3-methyltransferase: C380_13580.

[Further reactions]
* 1,4-Dihydroxy-2-naphthoyl-CoA => 1,4-Dihydroxy-2-naphthoate. 1,4-Dihydroxy-2-naphthoyl-CoA + H2O <=> 1,4-Dihydroxy-2-naphthoate + CoA (R07262, EC 3.1.2.28). Catalysed by 1,4-dihydroxy-2-naphthoyl-CoA hydrolase: C380_00710.
* Demethylmenaquinol => Menaquinol. Demethylmenaquinol + S-Adenosyl-L-methionine <=> Menaquinol + S-Adenosyl-L-homocysteine (R09736, EC 2.1.1.163). Catalysed by demethylmenaquinone methyltransferase / 2-methoxy-6-polyprenyl-1,4-benzoquinol methylase: C380_04715.
* Phylloquinone => Phylloquinol. Phylloquinone + NADH + H+ <=> Phylloquinol + NAD+ (R03816, EC 1.6.5.2). Catalysed by NAD(P)H dehydrogenase (quinone): C380_05230; NAD(P)H dehydrogenase (quinone): C380_17920, C380_11100.
* Links 2-Polyprenyl-3-methyl-6-methoxy-1,4-benzoquinone and 2-Polyprenyl-3-methyl-5-hydroxy-6-methoxy-1,4-benzoquinone. 2-Polyprenyl-3-methyl-6-methoxy-1,4-benzoquinone + Reduced acceptor + Oxygen <=> 2-Polyprenyl-3-methyl-5-hydroxy-6-methoxy-1,4-benzoquinone + Acceptor + H2O (R08775, EC 1.14.13.-). Catalysed by 3-demethoxyubiquinol 3-hydroxylase: C380_03880.
* Menaquinone => Menaquinol. Menaquinone + H+ + NADH <=> Menaquinol + NAD+ (R02964, EC 1.6.5.2). Catalysed by NAD(P)H dehydrogenase (quinone): C380_05230; NAD(P)H dehydrogenase (quinone): C380_17920, C380_11100.
* 3-(4-Hydroxyphenyl)pyruvate => Homogentisate. 3-(4-Hydroxyphenyl)pyruvate + Oxygen <=> Homogentisate + CO2 (R02521, EC 1.13.11.27). Catalysed by 4-hydroxyphenylpyruvate dioxygenase: C380_02960, C380_23175.
* 2-Polyprenyl-6-methoxy-1,4-benzoquinone + S-Adenosyl-L-methionine <=> 2-Polyprenyl-3-methyl-6-methoxy-1,4-benzoquinone + S-Adenosyl-L-homocysteine (R08774). Catalysed by demethylmenaquinone methyltransferase / 2-methoxy-6-polyprenyl-1,4-benzoquinol methylase: C380_04715.
